azospira_genomic (mishakula-group/community_sampling): Reactions with no subsystem (part 9 of 13)
Organism: an organism or community that the file does not name
112 reactions and 126 genes.

reaction | equation | compartment | EC | gene rule | PMID
(continued) upper bound + 10 agri_rxn01388_agri_c0_agri_c lower bound + 10 agri_rxn01388_agri_c0_agri_c upper bound + 10 agri_rxn01389_agri_c0_agri_c upper bound + 10 agri_rxn01406_agri_c0_agri_c lower bound + 10 agri_rxn01406_agri_c0_agri_c upper bound + 10 agri_rxn01418_agri_c0_agri_c upper bound + 10 agri_rxn01423_agri_c0_agri_c lower bound + 10 agri_rxn01423_agri_c0_agri_c upper bound + 10 agri_rxn01426_agri_c0_agri_c lower bound + 10 agri_rxn01426_agri_c0_agri_c upper bound + 10 agri_rxn01434_agri_c0_agri_c upper bound + 10 agri_rxn01437_agri_c0_agri_c lower bound + 10 agri_rxn01437_agri_c0_agri_c upper bound + 10 agri_rxn01438_agri_c0_agri_c upper bound + 10 agri_rxn01439_agri_c0_agri_c upper bound + 10 agri_rxn01442_agri_c0_agri_c upper bound + 10 agri_rxn01443_agri_c0_agri_c upper bound + 10 agri_rxn01444_agri_c0_agri_c upper bound + 10 agri_rxn01445_agri_c0_agri_c upper bound + 10 agri_rxn01446_agri_c0_agri_c lower bound + 10 agri_rxn01446_agri_c0_agri_c upper bound + 10 agri_rxn01450_agri_c0_agri_c upper bound + 10 agri_rxn01451_agri_c0_agri_c lower bound + 10 agri_rxn01451_agri_c0_agri_c upper bound + 10 agri_rxn01452_agri_c0_agri_c lower bound + 10 agri_rxn01459_agri_c0_agri_c upper bound + 10 agri_rxn01462_agri_c0_agri_c upper bound + 10 agri_rxn01464_agri_c0_agri_c lower bound + 10 agri_rxn01464_agri_c0_agri_c upper bound + 10 agri_rxn01465_agri_c0_agri_c lower bound + 10 agri_rxn01465_agri_c0_agri_c upper bound + 10 agri_rxn01466_agri_c0_agri_c upper bound + 10 agri_rxn01474_agri_c0_agri_c lower bound + 10 agri_rxn01475_agri_c0_agri_c lower bound + 10 agri_rxn01480_agri_c0_agri_c lower bound + 10 agri_rxn01480_agri_c0_agri_c upper bound + 10 agri_rxn01483_agri_c0_agri_c upper bound + 10 agri_rxn01484_agri_c0_agri_c upper bound + 10 agri_rxn01485_agri_c0_agri_c lower bound + 10 agri_rxn01485_agri_c0_agri_c upper bound + 10 agri_rxn01492_agri_c0_agri_c upper bound + 10 agri_rxn01496_agri_c0_agri_c lower bound + 10 agri_rxn01496_agri_c0_agri_c upper bound + 10 agri_rxn01504_agri_c0_agri_c lower bound + 10 agri_rxn01504_agri_c0_agri_c upper bound + 10 agri_rxn01505_agri_c0_agri_c lower bound + 10 agri_rxn01505_agri_c0_agri_c upper bound + 10 agri_rxn01507_agri_c0_agri_c upper bound + 10 agri_rxn01508_agri_c0_agri_c upper bound + 10 agri_rxn01509_agri_c0_agri_c lower bound + 10 agri_rxn01509_agri_c0_agri_c upper bound + 10 agri_rxn01510_agri_c0_agri_c upper bound + 10 agri_rxn01511_agri_c0_agri_c upper bound + 10 agri_rxn01512_agri_c0_agri_c lower bound + 10 agri_rxn01512_agri_c0_agri_c upper bound + 10 agri_rxn01513_agri_c0_agri_c lower bound + 10 agri_rxn01513_agri_c0_agri_c upper bound + 10 agri_rxn01515_agri_c0_agri_c upper bound + 10 agri_rxn01516_agri_c0_agri_c upper bound + 10 agri_rxn01517_agri_c0_agri_c lower bound + 10 agri_rxn01517_agri_c0_agri_c upper bound + 10 agri_rxn01518_agri_c0_agri_c upper bound + 10 agri_rxn01519_agri_c0_agri_c upper bound + 10 agri_rxn01520_agri_c0_agri_c upper bound + 10 agri_rxn01521_agri_c0_agri_c upper bound + 10 agri_rxn01529_agri_c0_agri_c lower bound + 10 agri_rxn01529_agri_c0_agri_c upper bound + 10 agri_rxn01530_agri_c0_agri_c lower bound + 10 agri_rxn01530_agri_c0_agri_c upper bound + 10 agri_rxn01537_agri_c0_agri_c upper bound + 10 agri_rxn01539_agri_c0_agri_c lower bound + 10 agri_rxn01544_agri_c0_agri_c lower bound + 10 agri_rxn01545_agri_c0_agri_c lower bound + 10 agri_rxn01545_agri_c0_agri_c upper bound + 10 agri_rxn01548_agri_c0_agri_c lower bound + 10 agri_rxn01548_agri_c0_agri_c upper bound + 10 agri_rxn01564_agri_c0_agri_c upper bound + 10 agri_rxn01571_agri_c0_agri_c upper bound + 10 agri_rxn01575_agri_c0_agri_c lower bound + 10 agri_rxn01575_agri_c0_agri_c upper bound + 10 agri_rxn01601_agri_c0_agri_c lower bound + 10 agri_rxn01601_agri_c0_agri_c upper bound + 10 agri_rxn01602_agri_c0_agri_c lower bound + 10 agri_rxn01603_agri_c0_agri_c upper bound + 10 agri_rxn01615_agri_c0_agri_c lower bound + 10 agri_rxn01615_agri_c0_agri_c upper bound + 10 agri_rxn01618_agri_c0_agri_c lower bound + 10 agri_rxn01626_agri_c0_agri_c upper bound + 10 agri_rxn01629_agri_c0_agri_c lower bound + 10 agri_rxn01629_agri_c0_agri_c upper bound + 10 agri_rxn01631_agri_c0_agri_c lower bound + 10 agri_rxn01631_agri_c0_agri_c upper bound + 10 agri_rxn01635_agri_c0_agri_c upper bound + 10 agri_rxn01637_agri_c0_agri_c lower bound + 10 agri_rxn01637_agri_c0_agri_c upper bound + 10 agri_rxn01642_agri_c0_agri_c upper bound + 10 agri_rxn01643_agri_c0_agri_c lower bound + 10 agri_rxn01643_agri_c0_agri_c upper bound + 10 agri_rxn01644_agri_c0_agri_c upper bound + 10 agri_rxn01646_agri_c0_agri_c upper bound + 10 agri_rxn01647_agri_c0_agri_c upper bound + 10 agri_rxn01648_agri_c0_agri_c lower bound + 10 agri_rxn01648_agri_c0_agri_c upper bound + 10 agri_rxn01649_agri_c0_agri_c upper bound + 10 agri_rxn01652_agri_c0_agri_c lower bound + 10 agri_rxn01652_agri_c0_agri_c upper bound + 10 agri_rxn01653_agri_c0_agri_c upper bound + 10 agri_rxn01666_agri_c0_agri_c upper bound + 10 agri_rxn01667_agri_c0_agri_c lower bound + 10 agri_rxn01668_agri_c0_agri_c upper bound + 10 agri_rxn01670_agri_c0_agri_c upper bound + 10 agri_rxn01673_agri_c0_agri_c lower bound + 10 agri_rxn01673_agri_c0_agri_c upper bound + 10 agri_rxn01674_agri_c0_agri_c upper bound + 10 agri_rxn01675_agri_c0_agri_c lower bound + 10 agri_rxn01675_agri_c0_agri_c upper bound + 10 agri_rxn01677_agri_c0_agri_c upper bound + 10 agri_rxn01678_agri_c0_agri_c lower bound + 10 agri_rxn01678_agri_c0_agri_c upper bound + 10 agri_rxn01679_agri_c0_agri_c upper bound + 10 agri_rxn01682_agri_c0_agri_c lower bound + 10 agri_rxn01682_agri_c0_agri_c upper bound + 10 agri_rxn01683_agri_c0_agri_c lower bound + 10 agri_rxn01683_agri_c0_agri_c upper bound + 10 agri_rxn01684_agri_c0_agri_c lower bound + 10 agri_rxn01684_agri_c0_agri_c upper bound + 10 agri_rxn01692_agri_c0_agri_c lower bound + 10 agri_rxn01692_agri_c0_agri_c upper bound + 10 agri_rxn01693_agri_c0_agri_c lower bound + 10 agri_rxn01693_agri_c0_agri_c upper bound + 10 agri_rxn01705_agri_c0_agri_c upper bound + 10 agri_rxn01706_agri_c0_agri_c upper bound + 10 agri_rxn01710_agri_c0_agri_c lower bound + 10 agri_rxn01710_agri_c0_agri_c upper bound + 10 agri_rxn01715_agri_c0_agri_c upper bound + 10 agri_rxn01722_agri_c0_agri_c lower bound + 10 agri_rxn01722_agri_c0_agri_c upper bound + 10 agri_rxn01723_agri_c0_agri_c lower bound + 10 agri_rxn01723_agri_c0_agri_c upper bound + 10 agri_rxn01729_agri_c0_agri_c lower bound + 10 agri_rxn01729_agri_c0_agri_c upper bound + 10 agri_rxn01731_agri_c0_agri_c lower bound + 10 agri_rxn01731_agri_c0_agri_c upper bound + 10 agri_rxn01732_agri_c0_agri_c lower bound + 10 agri_rxn01732_agri_c0_agri_c upper bound + 10 agri_rxn01733_agri_c0_agri_c lower bound + 10 agri_rxn01733_agri_c0_agri_c upper bound + 10 agri_rxn01735_agri_c0_agri_c lower bound + 10 agri_rxn01735_agri_c0_agri_c upper bound + 10 agri_rxn01740_agri_c0_agri_c lower bound + 10 agri_rxn01740_agri_c0_agri_c upper bound + 10 agri_rxn01741_agri_c0_agri_c lower bound + 10 agri_rxn01741_agri_c0_agri_c upper bound + 10 agri_rxn01748_agri_c0_agri_c upper bound + 10 agri_rxn01757_agri_c0_agri_c lower bound + 10 agri_rxn01757_agri_c0_agri_c upper bound + 10 agri_rxn01786_agri_c0_agri_c upper bound + 10 agri_rxn01791_agri_c0_agri_c upper bound + 10 agri_rxn01799_agri_c0_agri_c lower bound + 10 agri_rxn01799_agri_c0_agri_c upper bound + 10 agri_rxn01800_agri_c0_agri_c upper bound + 10 agri_rxn01802_agri_c0_agri_c upper bound + 10 agri_rxn01816_agri_c0_agri_c lower bound + 10 agri_rxn01816_agri_c0_agri_c upper bound + 10 agri_rxn01831_agri_c0_agri_c lower bound + 10 agri_rxn01831_agri_c0_agri_c upper bound + 10 agri_rxn01833_agri_c0_agri_c upper bound + 10 agri_rxn01835_agri_c0_agri_c lower bound + 10 agri_rxn01835_agri_c0_agri_c upper bound + 10 agri_rxn01836_agri_c0_agri_c upper bound + 10 agri_rxn01837_agri_c0_agri_c lower bound + 10 agri_rxn01837_agri_c0_agri_c upper bound + 10 agri_rxn01838_agri_c0_agri_c lower bound + 10 agri_rxn01838_agri_c0_agri_c upper bound + 10 agri_rxn01840_agri_c0_agri_c lower bound + 10 agri_rxn01840_agri_c0_agri_c upper bound + 10 agri_rxn01841_agri_c0_agri_c lower bound + 10 agri_rxn01841_agri_c0_agri_c upper bound + 10 agri_rxn01843_agri_c0_agri_c upper bound + 10 agri_rxn01851_agri_c0_agri_c upper bound + 10 agri_rxn01858_agri_c0_agri_c upper bound + 10 agri_rxn01859_agri_c0_agri_c lower bound + 10 agri_rxn01859_agri_c0_agri_c upper bound + 10 agri_rxn01867_agri_c0_agri_c upper bound + 10 agri_rxn01868_agri_c0_agri_c lower bound + 10 agri_rxn01868_agri_c0_agri_c upper bound + 10 agri_rxn01870_agri_c0_agri_c lower bound + 10 agri_rxn01870_agri_c0_agri_c upper bound + 10 agri_rxn01871_agri_c0_agri_c lower bound + 10 agri_rxn01871_agri_c0_agri_c upper bound + 10 agri_rxn01872_agri_c0_agri_c lower bound + 10 agri_rxn01872_agri_c0_agri_c upper bound + 10 agri_rxn01873_agri_c0_agri_c lower bound + 10 agri_rxn01873_agri_c0_agri_c upper bound + 10 agri_rxn01879_agri_c0_agri_c lower bound + 10 agri_rxn01879_agri_c0_agri_c upper bound + 10 agri_rxn01902_agri_c0_agri_c lower bound + 10 agri_rxn01902_agri_c0_agri_c upper bound + 10 agri_rxn01903_agri_c0_agri_c upper bound + 10 agri_rxn01906_agri_c0_agri_c lower bound + 10 agri_rxn01906_agri_c0_agri_c upper bound + 10 agri_rxn01917_agri_c0_agri_c lower bound + 10 agri_rxn01917_agri_c0_agri_c upper bound + 10 agri_rxn01918_agri_c0_agri_c lower bound + 10 agri_rxn01918_agri_c0_agri_c upper bound + 10 agri_rxn01923_agri_c0_agri_c upper bound + 10 agri_rxn01925_agri_c0_agri_c lower bound + 10 agri_rxn01925_agri_c0_agri_c upper bound + 10 agri_rxn01930_agri_c0_agri_c upper bound + 10 agri_rxn01937_agri_c0_agri_c lower bound + 10 agri_rxn01937_agri_c0_agri_c upper bound + 10 agri_rxn01939_agri_c0_agri_c lower bound + 10 agri_rxn01939_agri_c0_agri_c upper bound + 10 agri_rxn01942_agri_c0_agri_c lower bound + 10 agri_rxn01942_agri_c0_agri_c upper bound + 10 agri_rxn01943_agri_c0_agri_c lower bound + 10 agri_rxn01943_agri_c0_agri_c upper bound + 10 agri_rxn01944_agri_c0_agri_c lower bound + 10 agri_rxn01944_agri_c0_agri_c upper bound + 10 agri_rxn01947_agri_c0_agri_c lower bound + 10 agri_rxn01947_agri_c0_agri_c upper bound + 10 agri_rxn01949_agri_c0_agri_c upper bound + 10 agri_rxn01961_agri_c0_agri_c upper bound + 10 agri_rxn01962_agri_c0_agri_c upper bound + 10 agri_rxn01964_agri_c0_agri_c upper bound + 10 agri_rxn01965_agri_c0_agri_c upper bound + 10 agri_rxn01972_agri_c0_agri_c upper bound + 10 agri_rxn01974_agri_c0_agri_c lower bound + 10 agri_rxn01974_agri_c0_agri_c upper bound + 10 agri_rxn01975_agri_c0_agri_c lower bound + 10 agri_rxn01975_agri_c0_agri_c upper bound + 10 agri_rxn01977_agri_c0_agri_c lower bound + 10 agri_rxn01977_agri_c0_agri_c upper bound + 10 agri_rxn01985_agri_c0_agri_c lower bound + 10 agri_rxn01985_agri_c0_agri_c upper bound + 10 agri_rxn01986_agri_c0_agri_c lower bound + 10 agri_rxn01986_agri_c0_agri_c upper bound + 10 agri_rxn01993_agri_c0_agri_c lower bound + 10 agri_rxn01993_agri_c0_agri_c upper bound + 10 agri_rxn01996_agri_c0_agri_c lower bound + 10 agri_rxn01996_agri_c0_agri_c upper bound + 10 agri_rxn02008_agri_c0_agri_c upper bound + 10 agri_rxn02009_agri_c0_agri_c upper bound + 10 agri_rxn02011_agri_c0_agri_c upper bound + 10 agri_rxn02028_agri_c0_agri_c upper bound + 10 agri_rxn02041_agri_c0_agri_c lower bound + 10 agri_rxn02041_agri_c0_agri_c upper bound + 10 agri_rxn02046_agri_c0_agri_c upper bound + 10 agri_rxn02056_agri_c0_agri_c lower bound + 10 agri_rxn02061_agri_c0_agri_c lower bound + 10 agri_rxn02061_agri_c0_agri_c upper bound + 10 agri_rxn02081_agri_c0_agri_c upper bound + 10 agri_rxn02085_agri_c0_agri_c lower bound + 10 agri_rxn02087_agri_c0_agri_c upper bound + 10 agri_rxn02088_agri_c0_agri_c lower bound + 10 agri_rxn02088_agri_c0_agri_c upper bound + 10 agri_rxn02100_agri_c0_agri_c lower bound + 10 agri_rxn02100_agri_c0_agri_c upper bound + 10 agri_rxn02106_agri_c0_agri_c lower bound + 10 agri_rxn02106_agri_c0_agri_c upper bound + 10 agri_rxn02107_agri_c0_agri_c lower bound + 10 agri_rxn02107_agri_c0_agri_c upper bound + 10 agri_rxn02112_agri_c0_agri_c lower bound + 10 agri_rxn02112_agri_c0_agri_c upper bound + 10 agri_rxn02128_agri_c0_agri_c upper bound + 10 agri_rxn02141_agri_c0_agri_c lower bound + 10 agri_rxn02142_agri_c0_agri_c lower bound + 10 agri_rxn02143_agri_c0_agri_c lower bound + 10 agri_rxn02143_agri_c0_agri_c upper bound + 10 agri_rxn02154_agri_c0_agri_c upper bound + 10 agri_rxn02155_agri_c0_agri_c lower bound + 10 agri_rxn02155_agri_c0_agri_c upper bound + 10 agri_rxn02159_agri_c0_agri_c lower bound + 10 agri_rxn02159_agri_c0_agri_c upper bound + 10 agri_rxn02160_agri_c0_agri_c upper bound + 10 agri_rxn02167_agri_c0_agri_c lower bound + 10 agri_rxn02167_agri_c0_agri_c upper bound + 10 agri_rxn02168_agri_c0_agri_c lower bound + 10 agri_rxn02168_agri_c0_agri_c upper bound + 10 agri_rxn02175_agri_c0_agri_c lower bound + 10 agri_rxn02175_agri_c0_agri_c upper bound + 10 agri_rxn02176_agri_c0_agri_c upper bound + 10 agri_rxn02181_agri_c0_agri_c lower bound + 10 agri_rxn02181_agri_c0_agri_c upper bound + 10 agri_rxn02185_agri_c0_agri_c lower bound + 10 agri_rxn02185_agri_c0_agri_c upper bound + 10 agri_rxn02186_agri_c0_agri_c upper bound + 10 agri_rxn02190_agri_c0_agri_c lower bound + 10 agri_rxn02190_agri_c0_agri_c upper bound + 10 agri_rxn02200_agri_c0_agri_c upper bound + 10 agri_rxn02201_agri_c0_agri_c upper bound + 10 agri_rxn02209_agri_c0_agri_c lower bound + 10 agri_rxn02209_agri_c0_agri_c upper bound + 10 agri_rxn02212_agri_c0_agri_c upper bound + 10 agri_rxn02219_agri_c0_agri_c upper bound + 10 agri_rxn02222_agri_c0_agri_c upper bound + 10 agri_rxn02224_agri_c0_agri_c lower bound + 10 agri_rxn02226_agri_c0_agri_c lower bound + 10 agri_rxn02226_agri_c0_agri_c upper bound + 10 agri_rxn02227_agri_c0_agri_c lower bound + 10 agri_rxn02227_agri_c0_agri_c upper bound + 10 agri_rxn02234_agri_c0_agri_c lower bound + 10 agri_rxn02234_agri_c0_agri_c upper bound + 10 agri_rxn02235_agri_c0_agri_c lower bound + 10 agri_rxn02235_agri_c0_agri_c upper bound + 10 agri_rxn02244_agri_c0_agri_c lower bound + 10 agri_rxn02244_agri_c0_agri_c upper bound + 10 agri_rxn02246_agri_c0_agri_c lower bound + 10 agri_rxn02246_agri_c0_agri_c upper bound + 10 agri_rxn02260_agri_c0_agri_c upper bound + 10 agri_rxn02261_agri_c0_agri_c lower bound + 10 agri_rxn02264_agri_c0_agri_c lower bound + 10 agri_rxn02264_agri_c0_agri_c upper bound + 10 agri_rxn02267_agri_c0_agri_c lower bound + 10 agri_rxn02268_agri_c0_agri_c upper bound + 10 agri_rxn02269_agri_c0_agri_c upper bound + 10 agri_rxn02271_agri_c0_agri_c lower bound + 10 agri_rxn02271_agri_c0_agri_c upper bound + 10 agri_rxn02273_agri_c0_agri_c lower bound + 10 agri_rxn02273_agri_c0_agri_c upper bound + 10 agri_rxn02274_agri_c0_agri_c upper bound + 10 agri_rxn02275_agri_c0_agri_c upper bound + 10 agri_rxn02277_agri_c0_agri_c upper bound + 10 agri_rxn02284_agri_c0_agri_c lower bound + 10 agri_rxn02285_agri_c0_agri_c lower bound + 10 agri_rxn02286_agri_c0_agri_c upper bound + 10 agri_rxn02287_agri_c0_agri_c lower bound + 10 agri_rxn02287_agri_c0_agri_c upper bound + 10 agri_rxn02288_agri_c0_agri_c upper bound + 10 agri_rxn02297_agri_c0_agri_c upper bound + 10 agri_rxn02302_agri_c0_agri_c lower bound + 10 agri_rxn02302_agri_c0_agri_c upper bound + 10 agri_rxn02305_agri_c0_agri_c upper bound + 10 agri_rxn02312_agri_c0_agri_c lower bound + 10 agri_rxn02312_agri_c0_agri_c upper bound + 10 agri_rxn02314_agri_c0_agri_c upper bound + 10 agri_rxn02315_agri_c0_agri_c upper bound + 10 agri_rxn02316_agri_c0_agri_c upper bound + 10 agri_rxn02317_agri_c0_agri_c upper bound + 10 agri_rxn02320_agri_c0_agri_c lower bound + 10 agri_rxn02320_agri_c0_agri_c upper bound + 10 agri_rxn02341_agri_c0_agri_c upper bound + 10 agri_rxn02342_agri_c0_agri_c lower bound + 10 agri_rxn02342_agri_c0_agri_c upper bound + 10 agri_rxn02345_agri_c0_agri_c lower bound + 10 agri_rxn02345_agri_c0_agri_c upper bound + 10 agri_rxn02350_agri_c0_agri_c lower bound + 10 agri_rxn02350_agri_c0_agri_c upper bound + 10 agri_rxn02356_agri_c0_agri_c upper bound + 10 agri_rxn02358_agri_c0_agri_c upper bound + 10 agri_rxn02360_agri_c0_agri_c lower bound + 10 agri_rxn02360_agri_c0_agri_c upper bound + 10 agri_rxn02364_agri_c0_agri_c lower bound + 10 agri_rxn02364_agri_c0_agri_c upper bound + 10 agri_rxn02365_agri_c0_agri_c lower bound + 10 agri_rxn02365_agri_c0_agri_c upper bound + 10 agri_rxn02367_agri_c0_agri_c lower bound + 10 agri_rxn02367_agri_c0_agri_c upper bound + 10 agri_rxn02373_agri_c0_agri_c lower bound + 10 agri_rxn02374_agri_c0_agri_c upper bound + 10 agri_rxn02379_agri_c0_agri_c lower bound + 10 agri_rxn02379_agri_c0_agri_c upper bound + 10 agri_rxn02380_agri_c0_agri_c lower bound + 10 agri_rxn02380_agri_c0_agri_c upper bound + 10 agri_rxn02398_agri_c0_agri_c lower bound + 10 agri_rxn02398_agri_c0_agri_c upper bound + 10 agri_rxn02400_agri_c0_agri_c upper bound + 10 agri_rxn02402_agri_c0_agri_c lower bound + 10 agri_rxn02406_agri_c0_agri_c upper bound + 10 agri_rxn02424_agri_c0_agri_c upper bound + 10 agri_rxn02441_agri_c0_agri_c lower bound + 10 agri_rxn02441_agri_c0_agri_c upper bound + 10 agri_rxn02449_agri_c0_agri_c upper bound + 10 agri_rxn02465_agri_c0_agri_c lower bound + 10 agri_rxn02465_agri_c0_agri_c upper bound + 10 agri_rxn02473_agri_c0_agri_c upper bound + 10 agri_rxn02474_agri_c0_agri_c lower bound + 10 agri_rxn02474_agri_c0_agri_c upper bound + 10 agri_rxn02475_agri_c0_agri_c upper bound + 10 agri_rxn02476_agri_c0_agri_c lower bound + 10 agri_rxn02476_agri_c0_agri_c upper bound + 10 agri_rxn02484_agri_c0_agri_c upper bound + 10 agri_rxn02504_agri_c0_agri_c upper bound + 10 agri_rxn02507_agri_c0_agri_c upper bound + 10 agri_rxn02508_agri_c0_agri_c lower bound + 10 agri_rxn02508_agri_c0_agri_c upper bound + 10 agri_rxn02516_agri_c0_agri_c upper bound + 10 agri_rxn02517_agri_c0_agri_c lower bound + 10 agri_rxn02517_agri_c0_agri_c upper bound + 10 agri_rxn02518_agri_c0_agri_c upper bound + 10 agri_rxn02525_agri_c0_agri_c lower bound + 10 agri_rxn02525_agri_c0_agri_c upper bound + 10 agri_rxn02565_agri_c0_agri_c lower bound + 10 agri_rxn02565_agri_c0_agri_c upper bound + 10 agri_rxn02566_agri_c0_agri_c lower bound + 10 agri_rxn02566_agri_c0_agri_c upper bound + 10 agri_rxn02570_agri_c0_agri_c lower bound + 10 agri_rxn02570_agri_c0_agri_c upper bound + 10 agri_rxn02571_agri_c0_agri_c upper bound + 10 agri_rxn02639_agri_c0_agri_c lower bound + 10 agri_rxn02639_agri_c0_agri_c upper bound + 10 agri_rxn02663_agri_c0_agri_c upper bound + 10 agri_rxn02678_agri_c0_agri_c lower bound + 10 agri_rxn02680_agri_c0_agri_c lower bound + 10 agri_rxn02680_agri_c0_agri_c upper bound + 10 agri_rxn02719_agri_c0_agri_c lower bound + 10 agri_rxn02727_agri_c0_agri_c lower bound + 10 agri_rxn02727_agri_c0_agri_c upper bound + 10 agri_rxn02729_agri_c0_agri_c lower bound + 10 agri_rxn02729_agri_c0_agri_c upper bound + 10 agri_rxn02744_agri_c0_agri_c lower bound + 10 agri_rxn02744_agri_c0_agri_c upper bound + 10 agri_rxn02749_agri_c0_agri_c lower bound + 10 agri_rxn02749_agri_c0_agri_c upper bound + 10 agri_rxn02767_agri_c0_agri_c upper bound + 10 agri_rxn02770_agri_c0_agri_c lower bound + 10 agri_rxn02770_agri_c0_agri_c upper bound + 10 agri_rxn02772_agri_c0_agri_c lower bound + 10 agri_rxn02772_agri_c0_agri_c upper bound + 10 agri_rxn02774_agri_c0_agri_c upper bound + 10 agri_rxn02789_agri_c0_agri_c lower bound + 10 agri_rxn02789_agri_c0_agri_c upper bound + 10 agri_rxn02791_agri_c0_agri_c lower bound + 10 agri_rxn02791_agri_c0_agri_c upper bound + 10 agri_rxn02792_agri_c0_agri_c upper bound + 10 agri_rxn02802_agri_c0_agri_c lower bound + 10 agri_rxn02804_agri_c0_agri_c lower bound + 10 agri_rxn02804_agri_c0_agri_c upper bound + 10 agri_rxn02811_agri_c0_agri_c lower bound + 10 agri_rxn02811_agri_c0_agri_c upper bound + 10 agri_rxn02812_agri_c0_agri_c lower bound + 10 agri_rxn02812_agri_c0_agri_c upper bound + 10 agri_rxn02826_agri_c0_agri_c upper bound + 10 agri_rxn02832_agri_c0_agri_c lower bound + 10 agri_rxn02833_agri_c0_agri_c lower bound + 10 agri_rxn02833_agri_c0_agri_c upper bound + 10 agri_rxn02834_agri_c0_agri_c upper bound + 10 agri_rxn02835_agri_c0_agri_c lower bound + 10 agri_rxn02835_agri_c0_agri_c upper bound + 10 agri_rxn02842_agri_c0_agri_c lower bound + 10 agri_rxn02842_agri_c0_agri_c upper bound + 10 agri_rxn02853_agri_c0_agri_c lower bound + 10 agri_rxn02853_agri_c0_agri_c upper bound + 10 agri_rxn02866_agri_c0_agri_c upper bound + 10 agri_rxn02867_agri_c0_agri_c lower bound + 10 agri_rxn02867_agri_c0_agri_c upper bound + 10 agri_rxn02869_agri_c0_agri_c lower bound + 10 agri_rxn02869_agri_c0_agri_c upper bound + 10 agri_rxn02875_agri_c0_agri_c lower bound + 10 agri_rxn02875_agri_c0_agri_c upper bound + 10 agri_rxn02888_agri_c0_agri_c lower bound + 10 agri_rxn02888_agri_c0_agri_c upper bound + 10 agri_rxn02889_agri_c0_agri_c upper bound + 10 agri_rxn02894_agri_c0_agri_c upper bound + 10 agri_rxn02895_agri_c0_agri_c upper bound + 10 agri_rxn02897_agri_c0_agri_c lower bound + 10 agri_rxn02897_agri_c0_agri_c upper bound + 10 agri_rxn02911_agri_c0_agri_c lower bound + 10 agri_rxn02911_agri_c0_agri_c upper bound + 10 agri_rxn02925_agri_c0_agri_c lower bound + 10 agri_rxn02925_agri_c0_agri_c upper bound + 10 agri_rxn02926_agri_c0_agri_c lower bound + 10 agri_rxn02926_agri_c0_agri_c upper bound + 10 agri_rxn02928_agri_c0_agri_c lower bound + 10 agri_rxn02929_agri_c0_agri_c lower bound + 10 agri_rxn02933_agri_c0_agri_c lower bound + 10 agri_rxn02933_agri_c0_agri_c upper bound + 10 agri_rxn02934_agri_c0_agri_c lower bound + 10 agri_rxn02934_agri_c0_agri_c upper bound + 10 agri_rxn02936_agri_c0_agri_c lower bound + 10 agri_rxn02936_agri_c0_agri_c upper bound + 10 agri_rxn02937_agri_c0_agri_c upper bound + 10 agri_rxn02944_agri_c0_agri_c lower bound + 10 agri_rxn02944_agri_c0_agri_c upper bound + 10 agri_rxn02949_agri_c0_agri_c lower bound + 10 agri_rxn02949_agri_c0_agri_c upper bound + 10 agri_rxn02986_agri_c0_agri_c lower bound + 10 agri_rxn02986_agri_c0_agri_c upper bound + 10 agri_rxn02988_agri_c0_agri_c lower bound + 10 agri_rxn02990_agri_c0_agri_c lower bound + 10 agri_rxn02993_agri_c0_agri_c upper bound + 10 agri_rxn02994_agri_c0_agri_c lower bound + 10 agri_rxn02994_agri_c0_agri_c upper bound + 10 agri_rxn02996_agri_c0_agri_c lower bound + 10 agri_rxn02996_agri_c0_agri_c upper bound + 10 agri_rxn03004_agri_c0_agri_c lower bound + 10 agri_rxn03004_agri_c0_agri_c upper bound + 10 agri_rxn03017_agri_c0_agri_c lower bound + 10 agri_rxn03017_agri_c0_agri_c upper bound + 10 agri_rxn03030_agri_c0_agri_c lower bound + 10 agri_rxn03037_agri_c0_agri_c upper bound + 10 agri_rxn03039_agri_c0_agri_c lower bound + 10 agri_rxn03047_agri_c0_agri_c upper bound + 10 agri_rxn03052_agri_c0_agri_c upper bound + 10 agri_rxn03055_agri_c0_agri_c lower bound + 10 agri_rxn03055_agri_c0_agri_c upper bound + 10 agri_rxn03057_agri_c0_agri_c lower bound + 10 agri_rxn03057_agri_c0_agri_c upper bound + 10 agri_rxn03060_agri_c0_agri_c lower bound + 10 agri_rxn03060_agri_c0_agri_c upper bound + 10 agri_rxn03061_agri_c0_agri_c lower bound + 10 agri_rxn03061_agri_c0_agri_c upper bound + 10 agri_rxn03062_agri_c0_agri_c lower bound + 10 agri_rxn03062_agri_c0_agri_c upper bound + 10 agri_rxn03068_agri_c0_agri_c lower bound + 10 agri_rxn03068_agri_c0_agri_c upper bound + 10 agri_rxn03071_agri_c0_agri_c lower bound + 10 agri_rxn03071_agri_c0_agri_c upper bound + 10 agri_rxn03072_agri_c0_agri_c lower bound + 10 agri_rxn03072_agri_c0_agri_c upper bound + 10 agri_rxn03075_agri_c0_agri_c upper bound + 10 agri_rxn03080_agri_c0_agri_c lower bound + 10 agri_rxn03080_agri_c0_agri_c upper bound + 10 agri_rxn03084_agri_c0_agri_c upper bound + 10 agri_rxn03087_agri_c0_agri_c lower bound + 10 agri_rxn03087_agri_c0_agri_c upper bound + 10 agri_rxn03106_agri_c0_agri_c lower bound + 10 agri_rxn03106_agri_c0_agri_c upper bound + 10 agri_rxn03108_agri_c0_agri_c lower bound + 10 agri_rxn03108_agri_c0_agri_c upper bound + 10 agri_rxn03122_agri_c0_agri_c lower bound + 10 agri_rxn03122_agri_c0_agri_c upper bound + 10 agri_rxn03126_agri_c0_agri_c upper bound + 10 agri_rxn03135_agri_c0_agri_c lower bound + 10 agri_rxn03135_agri_c0_agri_c upper bound + 10 agri_rxn03136_agri_c0_agri_c lower bound + 10 agri_rxn03136_agri_c0_agri_c upper bound + 10 agri_rxn03137_agri_c0_agri_c lower bound + 10 agri_rxn03137_agri_c0_agri_c upper bound + 10 agri_rxn03147_agri_c0_agri_c upper bound + 10 agri_rxn03150_agri_c0_agri_c upper bound + 10 agri_rxn03164_agri_c0_agri_c upper bound + 10 agri_rxn03167_agri_c0_agri_c upper bound + 10 agri_rxn03174_agri_c0_agri_c lower bound + 10 agri_rxn03175_agri_c0_agri_c lower bound + 10 agri_rxn03175_agri_c0_agri_c upper bound + 10 agri_rxn03194_agri_c0_agri_c lower bound + 10 agri_rxn03194_agri_c0_agri_c upper bound + 10 agri_rxn03195_agri_c0_agri_c upper bound + 10 agri_rxn03200_agri_c0_agri_c lower bound + 10 agri_rxn03200_agri_c0_agri_c upper bound + 10 agri_rxn03201_agri_c0_agri_c lower bound + 10 agri_rxn03201_agri_c0_agri_c upper bound + 10 agri_rxn03236_agri_c0_agri_c lower bound + 10 agri_rxn03236_agri_c0_agri_c upper bound + 10 agri_rxn03239_agri_c0_agri_c lower bound + 10 agri_rxn03239_agri_c0_agri_c upper bound + 10 agri_rxn03240_agri_c0_agri_c lower bound + 10 agri_rxn03240_agri_c0_agri_c upper bound + 10 agri_rxn03241_agri_c0_agri_c lower bound + 10 agri_rxn03241_agri_c0_agri_c upper bound + 10 agri_rxn03242_agri_c0_agri_c lower bound + 10 agri_rxn03242_agri_c0_agri_c upper bound + 10 agri_rxn03243_agri_c0_agri_c lower bound + 10 agri_rxn03243_agri_c0_agri_c upper bound + 10 agri_rxn03244_agri_c0_agri_c lower bound + 10 agri_rxn03244_agri_c0_agri_c upper bound + 10 agri_rxn03245_agri_c0_agri_c lower bound + 10 agri_rxn03245_agri_c0_agri_c upper bound + 10 agri_rxn03246_agri_c0_agri_c lower bound + 10 agri_rxn03246_agri_c0_agri_c upper bound + 10 agri_rxn03247_agri_c0_agri_c lower bound + 10 agri_rxn03247_agri_c0_agri_c upper bound + 10 agri_rxn03248_agri_c0_agri_c lower bound + 10 agri_rxn03248_agri_c0_agri_c upper bound + 10 agri_rxn03249_agri_c0_agri_c lower bound + 10 agri_rxn03249_agri_c0_agri_c upper bound + 10 agri_rxn03250_agri_c0_agri_c lower bound + 10 agri_rxn03250_agri_c0_agri_c upper bound + 10 agri_rxn03251_agri_c0_agri_c lower bound + 10 agri_rxn03251_agri_c0_agri_c upper bound + 10 agri_rxn03252_agri_c0_agri_c lower bound + 10 agri_rxn03254_agri_c0_agri_c lower bound + 10 agri_rxn03254_agri_c0_agri_c upper bound + 10 agri_rxn03258_agri_c0_agri_c lower bound + 10 agri_rxn03258_agri_c0_agri_c upper bound + 10 agri_rxn03260_agri_c0_agri_c lower bound + 10 agri_rxn03260_agri_c0_agri_c upper bound + 10 agri_rxn03263_agri_c0_agri_c lower bound + 10 agri_rxn03263_agri_c0_agri_c upper bound + 10 agri_rxn03282_agri_c0_agri_c lower bound + 10 agri_rxn03282_agri_c0_agri_c upper bound + 10 agri_rxn03287_agri_c0_agri_c lower bound + 10 agri_rxn03287_agri_c0_agri_c upper bound + 10 agri_rxn03289_agri_c0_agri_c lower bound + 10 agri_rxn03289_agri_c0_agri_c upper bound + 10 agri_rxn03321_agri_c0_agri_c upper bound + 10 agri_rxn03322_agri_c0_agri_c upper bound + 10 agri_rxn03333_agri_c0_agri_c lower bound + 10 agri_rxn03333_agri_c0_agri_c upper bound + 10 agri_rxn03334_agri_c0_agri_c lower bound + 10 agri_rxn03334_agri_c0_agri_c upper bound + 10 agri_rxn03335_agri_c0_agri_c lower bound + 10 agri_rxn03335_agri_c0_agri_c upper bound + 10 agri_rxn03336_agri_c0_agri_c lower bound + 10 agri_rxn03336_agri_c0_agri_c upper bound + 10 agri_rxn03339_agri_c0_agri_c lower bound + 10 agri_rxn03339_agri_c0_agri_c upper bound + 10 agri_rxn03340_agri_c0_agri_c lower bound + 10 agri_rxn03340_agri_c0_agri_c upper bound + 10 agri_rxn03341_agri_c0_agri_c lower bound + 10 agri_rxn03341_agri_c0_agri_c upper bound + 10 agri_rxn03342_agri_c0_agri_c upper bound + 10 agri_rxn03343_agri_c0_agri_c lower bound + 10 agri_rxn03343_agri_c0_agri_c upper bound + 10 agri_rxn03344_agri_c0_agri_c lower bound + 10 agri_rxn03344_agri_c0_agri_c upper bound + 10 agri_rxn03345_agri_c0_agri_c upper bound + 10 agri_rxn03346_agri_c0_agri_c upper bound + 10 agri_rxn03354_agri_c0_agri_c lower bound + 10 agri_rxn03354_agri_c0_agri_c upper bound + 10 agri_rxn03356_agri_c0_agri_c lower bound + 10 agri_rxn03356_agri_c0_agri_c upper bound + 10 agri_rxn03362_agri_c0_agri_c lower bound + 10 agri_rxn03362_agri_c0_agri_c upper bound + 10 agri_rxn03373_agri_c0_agri_c upper bound + 10 agri_rxn03374_agri_c0_agri_c lower bound + 10 agri_rxn03374_agri_c0_agri_c upper bound + 10 agri_rxn03379_agri_c0_agri_c upper bound + 10 agri_rxn03380_agri_c0_agri_c lower bound + 10 agri_rxn03380_agri_c0_agri_c upper bound + 10 agri_rxn03382_agri_c0_agri_c lower bound + 10 agri_rxn03382_agri_c0_agri_c upper bound + 10 agri_rxn03383_agri_c0_agri_c lower bound + 10 agri_rxn03383_agri_c0_agri_c upper bound + 10 agri_rxn03400_agri_c0_agri_c lower bound + 10 agri_rxn03400_agri_c0_agri_c upper bound + 10 agri_rxn03408_agri_c0_agri_c lower bound + 10 agri_rxn03408_agri_c0_agri_c upper bound + 10 agri_rxn03419_agri_c0_agri_c lower bound + 10 agri_rxn03419_agri_c0_agri_c upper bound + 10 agri_rxn03421_agri_c0_agri_c lower bound + 10 agri_rxn03421_agri_c0_agri_c upper bound + 10 agri_rxn03422_agri_c0_agri_c lower bound + 10 agri_rxn03422_agri_c0_agri_c upper bound + 10 agri_rxn03423_agri_c0_agri_c lower bound + 10 agri_rxn03423_agri_c0_agri_c upper bound + 10 agri_rxn03424_agri_c0_agri_c lower bound + 10 agri_rxn03424_agri_c0_agri_c upper bound + 10 agri_rxn03426_agri_c0_agri_c lower bound + 10 agri_rxn03426_agri_c0_agri_c upper bound + 10 agri_rxn03433_agri_c0_agri_c upper bound + 10 agri_rxn03435_agri_c0_agri_c lower bound + 10 agri_rxn03435_agri_c0_agri_c upper bound + 10 agri_rxn03436_agri_c0_agri_c lower bound + 10 agri_rxn03436_agri_c0_agri_c upper bound + 10 agri_rxn03437_agri_c0_agri_c upper bound + 10 agri_rxn03446_agri_c0_agri_c lower bound + 10 agri_rxn03446_agri_c0_agri_c upper bound + 10 agri_rxn03455_agri_c0_agri_c lower bound + 10 agri_rxn03455_agri_c0_agri_c upper bound + 10